AGORA 1.03 Bacteroides eggerthii 1_2_48FAA: Nucleotide salvage pathway
Organism: Bacteroides eggerthii 1_2_48FAA
4 reactions and 3 genes.

reaction | equation | compartment | EC | gene rule | PMID
Adenine Phosphoribosyltransferase | Adenine + 5-Phospho-alpha-D-ribose 1-diphosphate -> AMP + Diphosphate | cytosol | 2.4.2.7, 2.4.2.8 | 665953.3.peg.956 | -
Guanine Phosphoribosyltransferase | Guanine + 5-Phospho-alpha-D-ribose 1-diphosphate -> GMP + Diphosphate | cytosol | 2.4.2.22, 2.4.2.7, 2.4.2.8 | 665953.3.peg.1653 | -
Hypoxanthine Phosphoribosyltransferase (Hypoxanthine) | Hypoxanthine + 5-Phospho-alpha-D-ribose 1-diphosphate -> IMP + Diphosphate | cytosol | 2.4.2.8 | 665953.3.peg.1653 | -
uracil phosphoribosyltransferase | 5-Phospho-alpha-D-ribose 1-diphosphate + uracil -> Diphosphate + UMP | cytosol | 2.4.2.9 | 665953.3.peg.2861 | -

Genes: 665953.3.peg.956, 665953.3.peg.1653, 665953.3.peg.2861